Glutamate metabolism in Chlamydomonas reinhardtii
Subsystem of C_reinhardtii_iCre1355_auto (ankueken/network_reduction_by_balanced_complexes), a genome-scale metabolic model of Chlamydomonas reinhardtii. It holds 25 reactions and 32 genes.

- Oxidized glutathione + H+ + NADH -> 2 Reduced glutathione + NAD+ in the cytosol. glutathione-disulfide reductase (EC 1.8.1.7), encoded by Cre09.g396252.t1.1 or Cre06.g262100.t1.1.
- Oxidized glutathione + H+ + NADPH -> 2 Reduced glutathione + NADP+ in the cytosol. glutathione-disulfide reductase (NADP), encoded by Cre09.g396252.t1.1 or Cre06.g262100.t1.1.
- Oxidized glutathione + H+ + NADPH -> 2 Reduced glutathione + NADP+ in the chloroplast. glutathione-disulfide reductase (NADP), chloroplast (EC 1.8.1.7), encoded by Cre09.g396252.t1.1 or Cre06.g262100.t1.1.
- Oxidized glutathione + H+ + NADH -> 2 Reduced glutathione + NAD+ in the chloroplast. glutathione-disulfide reductase, chloroplast (EC 1.8.1.7), encoded by Cre09.g396252.t1.1 or Cre06.g262100.t1.1.
- 2-Oxoglutarate + L-Aspartate -> L-Glutamate + Oxaloacetate in the mitochondria. aspartate aminotransferase, mitochondrial, encoded by Cre02.g097900.t1.2 or Cre09.g387726.t1.1 or Cre06.g257950.t1.2 or Cre02.g147302.t1.1.
- L-Glutamate + H2O + NAD+ -> 2-Oxoglutarate + H+ + NADH + Ammonium in the mitochondria. glutamate dehydrogenase, mitochondria (EC 1.4.1.2, 1.4.1.3, 1.4.1.4), encoded by Cre05.g232150.t1.2 or Cre09.g388800.t1.2.
- 4-Aminobutanoate + 2-Oxoglutarate -> L-Glutamate + Succinic semialdehyde in the mitochondria. 4-aminobutanoate:2-oxoglutarate aminotransferase, encoded by Cre09.g413750.t1.1.
- ATP + L-Glutamate + Ammonium -> ADP + L-Glutamine + H+ + Phosphate in the mitochondria. glutamate---ammonia ligase, mitochondria (EC 6.3.1.2), no gene assigned.
- L-Glutamate + Oxaloacetate -> 2-Oxoglutarate + L-Aspartate in the mitochondria. aspartate aminotransferase, mitochondrial, encoded by Cre02.g097900.t1.2 or Cre09.g387726.t1.1 or Cre06.g257950.t1.2 or Cre02.g147302.t1.1.
- L-Glutamate + Succinic semialdehyde -> 4-Aminobutanoate + 2-Oxoglutarate in the mitochondria. 4-aminobutanoate:2-oxoglutarate aminotransferase, encoded by Cre09.g413750.t1.1.
- L-Glutamate + H+ -> 4-Aminobutanoate + CO2 in the cytosol. arginine decarboxylase, encoded by Cre02.g105150.t1.1.
- L-Glutamate + H+ -> 4-Aminobutanoate + CO2 in the chloroplast. arginine decarboxylase, chloroplast (EC 4.1.1.15), encoded by Cre02.g105150.t1.1.
- ATP + L-Glutamate + Ammonium -> ADP + L-Glutamine + H+ + Phosphate in the cytosol. glutamate---ammonia ligase, cytosol, encoded by Cre03.g146627.t1.1 or Cre02.g113200.t1.1 or Cre03.g207250.t1.2.
- ATP + L-Glutamine + tRNA(Gln) -> AMP + L-Glutaminyl-tRNA(Gln) + H+ + Diphosphate in the cytosol. glutamine---tRNA ligase, encoded by Cre14.g614900.t1.2 or Cre14.g614900.t2.1.
- L-Glutaminyl-tRNA(Gln) + H2O -> L-Glutamine + tRNA(Gln) in the cytosol. glutamine-tRNA aminoacylhydrolase, encoded by Cre17.g747297.t1.1 or Cre02.g076600.t1.2.
- L-Glutamine + H2O -> L-Glutamate + Ammonium in the chloroplast. glutaminase (EC 1.4.1.13, 1.4.7.1, 3.5.1.2), no gene assigned.
- ATP + L-Cysteine + L-Glutamate -> ADP + gamma-L-Glutamyl-L-cysteine + H+ + Phosphate in the chloroplast. glutamate---cysteine ligase (EC 6.3.2.2), encoded by Cre02.g077100.t1.2.
- ATP + gamma-L-Glutamyl-L-cysteine + Glycine -> ADP + Reduced glutathione + 2 H+ + Phosphate in the chloroplast. glutathione synthase (EC 6.3.2.3), encoded by Cre17.g708800.t1.1.
- ATP + L-Glutamate + Ammonium -> ADP + L-Glutamine + H+ + Phosphate in the chloroplast. glutamate---ammonia ligase, chloroplast (EC 6.3.1.2), encoded by Cre12.g530600.t1.1 or (Cre12.g530650.t1.1 or Cre12.g530650.t2.1).
- 2-Oxoglutarate + 2 Reduced ferredoxin + L-Glutamine -> 2 Oxidized ferredoxin + 2 L-Glutamate + 2 H+ in the chloroplast. glutamate synthase (ferrodoxin dependent) (EC 1.4.7.1), encoded by Cre12.g514050.t1.2 and (Cre16.g658400.t1.2 or Cre17.g700950.t1.2 or Cre03.g183850.t1.2 or Cre06.g306350.t1.2 or (Cre07.g334800.t1.2 or Cre07.g334800.t2.1)).
- L-Glutamate + H2O + NAD+ -> 2-Oxoglutarate + H+ + NADH + Ammonium in the chloroplast. glutamate dehydrogenase (EC 1.4.1.2, 1.4.1.3, 1.4.1.4), no gene assigned.
- 2-Oxoglutarate + L-Glutamine + H+ + NADH -> 2 L-Glutamate + NAD+ in the chloroplast. glutamate synthase (NADH) (EC 1.4.1.14), encoded by Cre13.g592200.t1.2.
- L-Glutamate + H2O + NADP+ -> 2-Oxoglutarate + H+ + NADPH + Ammonium in the chloroplast. glutamate dehydrogenase [NAD(P)+] (EC 1.4.1.13, 1.4.1.3, 1.4.1.4), no gene assigned.
- ATP + L-Glutamate + tRNA(Glu) -> AMP + L-Glutamyl-tRNA(Glu) + H+ + Diphosphate in the cytosol. glutamate---tRNA ligase, encoded by Cre07.g313700.t1.1 or Cre11.g467547.t1.1.
- L-Glutamyl-tRNA(Glu) + H2O -> L-Glutamate + tRNA(Glu) in the cytosol. glutamate-tRNA aminoacylhydrolase, encoded by Cre17.g747297.t1.1 or Cre02.g076600.t1.2.